Phosphatidylcholine Biosynthesis PC(22:5(4Z,7Z,10Z,13Z,16Z)/18:1(9Z)) (SMP0014918, PW015789)

Organism: Homo sapiens
Category: Metabolite Pathway / Metabolic

Summary:
Phosphatidylcholines (PC) are a class of phospholipids that incorporate a phosphocholine headgroup into a diacylglycerol backbone. They are the most abundant phospholipid in eukaryotic cell membranes and has both structural and signalling roles. In eukaryotes, there exist two phosphatidylcholine biosynthesis pathways: the Kennedy pathway and the methylation pathway. The Kennedy pathway begins with the direct phosphorylation of free choline into phosphocholine followed by conversion into CDP-choline and subsequently phosphatidylcholine. It is the major synthesis route in animals. The methylation pathway involves the 3 successive methylations of phosphatidylethanolamine to form phosphatidylcholine. The first reaction of the Kennedy pathway involves the cytosol-localized enzyme choline/ethanolamine kinase catalyzing the conversion of choline into phosphocholine. Second, choline-phosphate cytidylyltransferase, localized to the endoplasmic reticulum membrane, catalyzes the conversion of phosphocholine to CDP-choline. Last, choline/ethanolaminephosphotransferase catalyzes phosphatidylcholine biosynthesis from CDP-choline. It requires either magnesium or manganese ions as cofactors. A parallel Kennedy pathway forms phosphatidylethanolamine from ethanolamine - the only difference being a different enzyme, ethanolamine-phosphate cytidylyltransferase, catalyzing the second step. Phosphatidylethanolamine is also synthesized from phosphatidylserine in the mitochondrial membrane by phosphatidylserine decarboxylase. Phosphatidylethanolamine funnels into the methylation pathway in which phosphatidylethanolamine N-methyltransferase (PEMT) then catalyzes three sequential N-methylation steps to convert phosphatidylethanolamine to phosphatidylcholine. PEMT uses S-adenosyl-L-methionine as a methyl donor.

Reactions:
1. PS(22:5(4Z,7Z,10Z,13Z,16Z)/18:1(9Z)) => Carbon dioxide + PE(22:5(4Z,7Z,10Z,13Z,16Z)/18:1(9Z)); enzyme: Phosphatidylserine decarboxylase proenzyme (PISD)
2. PE(22:5(4Z,7Z,10Z,13Z,16Z)/18:1(9Z)) + S-Adenosylmethionine => S-Adenosylhomocysteine + PE-NMe(22:5(4Z,7Z,10Z,13Z,16Z)/18:1(9Z)); enzyme: Phosphatidylethanolamine N-methyltransferase (PEMT)
3. PE-NMe(22:5(4Z,7Z,10Z,13Z,16Z)/18:1(9Z)) + S-Adenosylmethionine => S-Adenosylhomocysteine + PE-NMe2(22:5(4Z,7Z,10Z,13Z,16Z)/18:1(9Z)); enzyme: Phosphatidylethanolamine N-methyltransferase (PEMT); EC 2.1.1.71
4. PE-NMe2(22:5(4Z,7Z,10Z,13Z,16Z)/18:1(9Z)) + S-Adenosylmethionine => S-Adenosylhomocysteine + PC(22:5(4Z,7Z,10Z,13Z,16Z)/18:1(9Z)); enzyme: Phosphatidylethanolamine N-methyltransferase (PEMT); EC 2.1.1.71
5. Ethanolamine + Adenosine triphosphate => Adenosine diphosphate + Hydrogen Ion + O-Phosphoethanolamine; enzyme: Choline kinase alpha (CHKA); EC 2.7.1.82
6. Cytidine triphosphate + O-Phosphoethanolamine => CDP-Ethanolamine + Pyrophosphate; enzyme: Ethanolamine-phosphate cytidylyltransferase (PCYT2); EC 2.7.7.14
7. DG(22:5(4Z,7Z,10Z,13Z,16Z)/18:1(9Z)/0:0) + CDP-Ethanolamine => Cytidine monophosphate + PE(22:5(4Z,7Z,10Z,13Z,16Z)/18:1(9Z)); enzyme: Choline/ethanolaminephosphotransferase 1 (CEPT1)
8. Choline + Adenosine triphosphate => Adenosine diphosphate + Phosphorylcholine; enzyme: Choline kinase alpha (CHKA)
9. Cytidine triphosphate + Phosphorylcholine => CDP-Choline + Pyrophosphate; enzyme: Choline-phosphate cytidylyltransferase A (PCYT1A); EC 2.7.7.15
10. DG(22:5(4Z,7Z,10Z,13Z,16Z)/18:1(9Z)/0:0) + CDP-Choline => Cytidine monophosphate + Hydrogen Ion + PC(22:5(4Z,7Z,10Z,13Z,16Z)/18:1(9Z)); enzyme: Choline/ethanolaminephosphotransferase 1 (CEPT1)

Proteins:
Phosphatidylethanolamine N-methyltransferase (PEMT, Q9UBM1); Phosphatidylserine decarboxylase proenzyme (PISD, Q9UG56); Ethanolamine-phosphate cytidylyltransferase (PCYT2, Q99447); Choline/ethanolaminephosphotransferase 1 (CEPT1, Q9Y6K0); Choline kinase alpha (CHKA, P35790); Choline-phosphate cytidylyltransferase A (PCYT1A, P49585)

Metabolites:
Adenosine diphosphate; Adenosine triphosphate; CDP-Choline; CDP-Ethanolamine; Carbon dioxide; Choline; Cytidine monophosphate; Cytidine triphosphate; DG(22:5(4Z,7Z,10Z,13Z,16Z)/18:1(9Z)/0:0); Ethanolamine; Hydrogen Ion; O-Phosphoethanolamine; PC(22:5(4Z,7Z,10Z,13Z,16Z)/18:1(9Z)); PE(22:5(4Z,7Z,10Z,13Z,16Z)/18:1(9Z)); PE-NMe(22:5(4Z,7Z,10Z,13Z,16Z)/18:1(9Z)); PE-NMe2(22:5(4Z,7Z,10Z,13Z,16Z)/18:1(9Z)); PS(22:5(4Z,7Z,10Z,13Z,16Z)/18:1(9Z)); Phosphorylcholine; Pyrophosphate; S-Adenosylhomocysteine; S-Adenosylmethionine

References:
PMID 19915674, PMID 22791820, PMID 10893425, PMID 24387990, PMID 24387991, PMID 7918629, PMID 9083101, PMID 14702039